179636.0 (lanl/friendlyNets): Butanoate metabolism
Organism: Alicycliphilus denitrificans
3 reactions and 30 genes.
The model file names no subsystems; reactions are grouped by the subsystem or pathway that their identifiers have in BiGG, VMH, KEGG or MetaCyc, so a group may be only a fragment of its pathway.

reaction | equation | compartment | EC | gene rule | PMID
rxn00038_c0: (R)-3-((R)-3-Hydroxybutanoyloxy)-butanoate hydroxybutanoylhydrolase | (R)-3-((R)-3-Hydroxybutanoyloxy)butanoate + H2O <=> 2 (R)-3-Hydroxybutanoate + H+ | cytosol | 3.1.1.22 | QKD44520.1 | -
rxn00160_c0: (R)-Malate:NAD+ oxidoreductase (decarboxylating) | D-Malate + NAD => NADH + CO2 + Pyruvate | cytosol | 1.1.1.83 | QKD44987.1 or QKD44565.1 | -
rxn00988_c0: Acetoacetate:CoA ligase (AMP-forming) | ATP + CoA + Acetoacetate => PPi + AMP + H+ + Acetoacetyl-CoA | cytosol | 6.2.1.16 | ((QKD42252.1 or QKD43643.1 or QKD43755.1 or QKD42263.1 or QKD42698.1 or QKD42739.1 or QKD43851.1 or QKD42906.1 or QKD44208.1 or QKD44759.1 or QKD43764.1 or QKD45579.1 or QKD45202.1 or QKD45475.1 or QKD45676.1 or QKD42671.1 or QKD42918.1 or QKD44194.1 or QKD45951.1 or QKD42084.1 or QKD46123.1 or QKD42246.1 or QKD42112.1 or QKD42296.1 or QKD45842.1) and QKD45570.1) or QKD42202.1 | -

Genes: QKD44520.1, QKD44987.1, QKD44565.1, QKD42252.1, QKD43643.1, QKD43755.1, QKD42263.1, QKD42698.1, QKD42739.1, QKD43851.1, QKD42906.1, QKD44208.1, QKD44759.1, QKD43764.1, QKD45579.1, QKD45202.1, QKD45475.1, QKD45676.1, QKD42671.1, QKD42918.1, QKD44194.1, QKD45951.1, QKD42084.1, QKD46123.1, QKD42246.1, QKD42112.1, QKD42296.1, QKD45842.1, QKD45570.1, QKD42202.1